Pathway: Sulfur cycle - Alnus glutinosa (common alder)
KEGG pathway aglu01320
Organism: Alnus glutinosa (common alder) (Eukaryotes > Plants > Eudicots > Birch family)
Derived from the reference map by orthology, which does not show that the pathway is active here.
Class: Pathway map

Sulfur is one of the six most common chemical elements CHNOPS that constitute living organisms. This map shows a biogeochemical cycle of sulfur compounds and how different microorganisms are responsible for chemical transformations under different environments including atmospheric, hydrospheric and lithospheric environments. Details of chemical reactions and responsible enzymes are shown in map00920 for Sulfur metabolism. Here chemical transformations are represented by KEGG modules, including sulfur reduction from elemental sulfur to hydrogen sulfide by sulfur-reducing bacteria and archaea, sulfide oxidation from hydrogen sulfide to elemental sulfur by sulfur-oxidizing phototrophs, sulfur oxidataion from thiosulfate to sulfate by sulfur-oxidizing chemotrophs, dissimilatory sulfate reduction by sulfate-reducing bacteria and archaea, and assimilatory sulfate reduction by both prokaryotes and eukaryotes excluding animals.

Assimilatory sulfate reduction, plants, sulfate => H2S (module M00987, complete in this genome):
1. Sulfate => Adenylyl sulfate. ATP + Sulfate <=> Diphosphate + Adenylyl sulfate (R00529, EC 2.7.7.4). Catalysed by 3'-phosphoadenosine 5'-phosphosulfate synthase: 133871315, 133875020.
2. Adenylyl sulfate => Sulfite. AMP + Sulfite + Glutathione disulfide <=> Adenylyl sulfate + 2 Glutathione (R05717, EC 1.8.4.9). Catalysed by adenylyl-sulfate reductase (glutathione): 133868619, 133874904.
3. Sulfite => Hydrogen sulfide. Hydrogen sulfide + 6 Oxidized ferredoxin + 3 H2O <=> Sulfite + 6 Reduced ferredoxin + 6 H+ (R00859, EC 1.8.7.1). Catalysed by sulfite reductase (ferredoxin): 133877338.

Further reactions:
- Adenylyl sulfate => 3'-Phosphoadenylyl sulfate. ATP + Adenylyl sulfate <=> ADP + 3'-Phosphoadenylyl sulfate (R00509, EC 2.7.1.25). Catalysed by adenylylsulfate kinase: 133864083, 133873550, 133881925; 3'-phosphoadenosine 5'-phosphosulfate synthase: 133871315, 133875020.
- Hydrogen sulfide => L-Cysteine. O-Acetyl-L-serine + Hydrogen sulfide <=> L-Cysteine + Acetate (R00897, EC 2.5.1.47). Catalysed by cysteine synthase: 133851282, 133851411, 133851412, 133851518, 133851597, 133851683, 133874560, 133882570, 133882808; L-3-cyanoalanine synthase/ cysteine synthase: 133863546.

Modules complete in this genome:
- Cysteine biosynthesis, serine => cysteine (M00021)
- Assimilatory sulfate reduction, plants, sulfate => H2S (M00987)
